Pyrimidine catabolism in Salmonella enterica subsp enterica serovar Agona str 54 O 08
Subsystem of AGORA2 Salmonella enterica subsp enterica serovar Agona str 54 O 08, a genome-scale metabolic model of Salmonella enterica subsp enterica serovar Agona str 54 O 08, version 2.01. It holds 16 reactions and 21 genes.

- 2-Deoxy-5-hydroxymethylcytidine-5-diphosphate + ATP ⇌ 2-Deoxy-5-hydroxymethylcytidine-5-triphosphate + ADP in the cytosol. ATP:2-deoxy-5-hydroxymethylcytidine-5-diphosphate phosphotransferase, encoded by WP_000963846.1.
- cytosine + Water + proton → Ammonium + uracil in the cytosol. Cytosine Deaminase (EC 3.5.4.1), encoded by WP_001180680.1 or SA54_RS14385. Rhea 20608; KEGG R00974; MetaNetX MNXR96927.
- hydrogenphosphate + Uridine ⇌ alpha-D-Ribose 1-phosphate + uracil in the cytosol. Pyrimidine-Nucleoside Phosphorylase (Uracil) (EC 2.4.2.2, 2.4.2.3), encoded by WP_000045169.1 or SA54_RS24125 or WP_001182428.1. Rhea 24391; KEGG R01876; MetaNetX MNXR103377.
- dCTP + 2 Water → dUMP + Ammonium + Diphosphate in the cytosol. dCTP aminohydrolase (dUMP-forming), encoded by SA54_RS21485 or WP_000553527.1. MetaNetX MNXR93919.
- dUMP + Water → Deoxyuridine + hydrogenphosphate in the cytosol. 5-Nucleotidase (dUMP) (EC 3.1.3.5, 3.1.3.89), encoded by (SA54_RS10405 or SA54_RS23440 or SA54_RS25465) or SA54_RS08130. Rhea 29358; KEGG R02102; MetaNetX MNXR102028.
- 5,6-dihydrouracil + Water → N-carbamoyl-beta-alaninate + proton in the cytosol. Dihydropyrimidinase (5, 6-Dihydrouracil) (EC 3.5.2.2), encoded by SA54_RS14765. Rhea 16124; KEGG R02269; MetaNetX MNXR97432.
- 5,6-dihydrothymine + Water → 3-Ureidoisobutyrate + proton in the cytosol. Dihydropyrimidinase (Dihydrothymine) (EC 3.5.2.2), encoded by SA54_RS14765. MetaNetX MNXR97433.
- dUTP + Water → dUMP + proton + Diphosphate in the cytosol. DUTP Diphosphatase (EC 3.6.1.-, 3.6.1.23, 3.6.1.9), encoded by (WP_000976078.1 or SA54_RS12620) or (WP_001281933.1 or SA54_RS13790 or WP_001747665.1). Rhea 10251; KEGG R02100; MetaNetX MNXR97822.
- 5-Methylcytosine + Water + proton → Ammonium + Thymine in the cytosol. 5-Methylcytosine aminohydrolase (EC 3.5.4.1), encoded by WP_001180680.1 or SA54_RS14385. MetaNetX MNXR83288.
- hydrogenphosphate + Thymidine ⇌ 2-Deoxy-D-ribose 1-phosphate + Thymine in the cytosol. Thymidine Phosphorylase (EC 2.4.2.2, 2.4.2.4), encoded by WP_000477840.1 or SA54_RS25780. KEGG R01570; MetaNetX MNXR104887.
- Water + UMP → hydrogenphosphate + Uridine in the cytosol. 5-Nucleotidase (UMP) (EC 3.1.3.5), encoded by SA54_RS10405 or SA54_RS23440 or SA54_RS25465. Rhea 29362; KEGG R00963; MetaNetX MNXR102032.
- dCMP + Water → Deoxycytidine + hydrogenphosphate in the cytosol. 5-Nucleotidase (dCMP) (EC 3.1.3.5, 3.1.3.89), encoded by SA54_RS10405 or SA54_RS25465 or SA54_RS23440. Rhea 29366; KEGG R01664; MetaNetX MNXR102033.
- Deoxycytidine + Water + proton → Deoxyuridine + Ammonium in the cytosol. Deoxycytidine Deaminase (EC 3.5.4.5), encoded by (WP_000553527.1 or SA54_RS21485) or SA54_RS10640. Rhea 13436; KEGG R02485; MetaNetX MNXR97207.
- CMP + Water → Cytidine + hydrogenphosphate in the cytosol. 5-Nucleotidase (CMP) (EC 3.1.3.5, 3.1.3.91), encoded by SA54_RS10405 or SA54_RS23440 or SA54_RS25465. Rhea 29370; KEGG R00511; MetaNetX MNXR102034.
- Cytidine + Water + proton → Ammonium + Uridine in the cytosol. Cytidine Deaminase (EC 3.5.4.5), encoded by (SA54_RS21485 or WP_000553527.1) or SA54_RS10640. Rhea 16072; KEGG R01878; MetaNetX MNXR97039.
- dTMP + Water → hydrogenphosphate + Thymidine in the cytosol. 5-Nucleotidase (dTMP) (EC 3.1.3.35, 3.1.3.5, 3.1.3.89), encoded by SA54_RS25465 or SA54_RS23440 or SA54_RS10405. Rhea 11083; KEGG R01569; MetaNetX MNXR102035.

Genes: WP_000963846.1, WP_001180680.1, SA54_RS14385, SA54_RS21485, WP_000553527.1, SA54_RS10640, SA54_RS14765, WP_000976078.1, SA54_RS12620, WP_001281933.1, SA54_RS13790, WP_001747665.1, SA54_RS10405, SA54_RS23440, SA54_RS25465, SA54_RS08130, WP_000045169.1, SA54_RS24125, WP_001182428.1, WP_000477840.1, SA54_RS25780